One subsystem of NT5048 (franciscozorrilla/melanie_screen_GEMs), a genome-scale metabolic model of an organism or community that the file does not name: 4 reactions and 5 genes.
The model file names no subsystems; reactions are grouped by the subsystem or pathway that their identifiers have in BiGG, VMH, KEGG or MetaCyc, so a group may be only a fragment of its pathway.

1. Glycine C acetyltransferase  irreversible, EC 2.3.1.37
   L-2-Amino-3-oxobutanoate + CoA -> Acetyl-CoA + Glycine  (cytosol)
   Genes: NZ_CP070062_1_2902

2. HSDx, EC 1.1.1.3
   L-Homoserine + NAD+ <-> L-Aspartate 4-semialdehyde + H+ + NADH  (cytosol)
   Genes: NZ_CP070062_1_2992 or NZ_CP070062_1_939

3. L-allo-Threonine Aldolase, EC 4.1.2.5
   L-Allo-threonine -> Acetaldehyde + Glycine  (cytosol)
   Genes: NZ_CP070062_1_2755

4. Threonine aldolase, EC 4.1.2.5
   L-Threonine -> Acetaldehyde + Glycine  (cytosol)
   Genes: NZ_CP070062_1_2755 or NZ_CP070062_1_982

Subsystem: Glycine, serine, alanine, and threonine metabolism